Amino sugar and nucleotide sugar metabolism in Thermococcus sp. CL1
Subsystem of Path2Models BMID000000142067, a genome-scale metabolic model of Thermococcus sp. CL1. It holds 17 reactions and 14 genes.
The model assigns no subsystems; reactions are grouped by the KEGG pathway of their KEGG reaction, so a group may be only a fragment of its pathway. Arrows are two-way because the pipeline did not curate directions.

1. UDP-glucose 4-epimerase, EC 5.1.3.2
   UDP-D-glucose(2-) ⇌ UDP-alpha-D-galactose  (intracellular)
   Genes: CL1_RS04385 [CL1_0841] or CL1_RS09275 [CL1_1795]

2. ATP:D-galactose 1-phosphotransferase, EC 2.7.1.6
   H(+) + alpha-D-galactose 1-phosphate(2-) + ADP ⇌ ATP + D-galactopyranose  (intracellular)
   Genes: CL1_RS07165 [CL1_1379]

3. UDP-N-acetyl-D-glucosamine 2-epimerase, EC 3.2.1.-, 3.2.1.183, 5.1.3.14
   H2O + UDP-N-acetyl-alpha-D-glucosamine(2-) ⇌ H(+) + UDP + N-acetyl-alpha-D-mannosamine  (intracellular)
   Genes: wecB [CL1_0184] or wecB [CL1_0830]

4. UDP-N-acetyl-D-glucosamine 2-epimerase, EC 5.1.3.14
   UDP-N-acetyl-alpha-D-glucosamine(2-) ⇌ UDP-N-acetyl-alpha-D-mannosamine  (intracellular)
   Genes: wecB [CL1_0184] or wecB [CL1_0830]

5. UDP-N-acetyl-D-mannosamine:NAD+ 1-oxidoreductase, EC 1.1.1.336
   H2O + 2 NAD(+) + UDP-N-acetyl-alpha-D-mannosamine ⇌ 3 H(+) + 2 NADH(2-) + UDP-N-acetyl-alpha-D-mannosaminouronate  (intracellular)
   Genes: CL1_RS00925 [CL1_0183]

6. alpha-D-Glucose 6-phosphate ketol-isomerase, EC 5.3.1.9
   beta-D-fructofuranose 6-phosphate(2-) ⇌ alpha-D-glucose 6-phosphate(2-)  (intracellular)
   Genes: CL1_RS02430 [CL1_0471]

7. alpha-D-Glucose 1-phosphate 1,6-phosphomutase, EC 5.4.2.10, 5.4.2.2, 5.4.2.5, 5.4.2.6, 5.4.2.8
   alpha-D-glucose 6-phosphate(2-) ⇌ alpha-D-glucose 1-phosphate(2-)  (intracellular)
   Genes: glmM [CL1_0467]

8. ATP:alpha-D-glucose 6-phosphotransferase, EC 2.7.1.1, 2.7.1.2
   H(+) + alpha-D-glucose 6-phosphate(2-) + ADP ⇌ ATP + alpha-D-glucose  (intracellular)
   Genes: CL1_RS02425 [CL1_0470] or pfkC [CL1_1657]

9. Polyphosphate:D-glucose 6-phosphotransferase, EC 2.7.1.63
   an oligophosphate + alpha-D-glucose ⇌ an oligophosphate + alpha-D-glucose 6-phosphate(2-)  (intracellular)
   Genes: CL1_RS02425 [CL1_0470] or pfkC [CL1_1657]

10. D-mannose 6-phosphate 1,6-phosphomutase, EC 5.4.2.8
   alpha-D-mannose 1-phosphate(2-) ⇌ D-mannopyranose 6-phosphate(2-)  (intracellular)
   Genes: glmM [CL1_0467]

11. GTP:alpha-D-mannose-1-phosphate guanylyltransferase, EC 2.7.7.13
   H(+) + GTP + alpha-D-mannose 1-phosphate(2-) ⇌ diphosphate(3-) + GDP-alpha-D-mannose  (intracellular)
   Genes: CL1_RS00545 [CL1_0109] or CL1_RS02115 [CL1_0414]

12. GDP:D-mannose-1-phosphate guanylyltransferase, EC 2.7.7.22
   H(+) + GDP-alpha-D-mannose + phosphate ⇌ H(+) + GDP(2-) + alpha-D-mannose 1-phosphate(2-)  (intracellular)
   Genes: CL1_RS00545 [CL1_0109] or CL1_RS02115 [CL1_0414]

13. UTP:N-acetyl-alpha-D-glucosamine-1-phosphate uridylyltransferase, EC 2.7.7.23
   H(+) + diphosphate(3-) + UDP-N-acetyl-alpha-D-glucosamine(2-) ⇌ H(+) + UTP (3-) + N-acetyl-alpha-D-glucosamine 1-phosphate(2-)  (intracellular)
   Genes: glmU [CL1_0291]

14. Acetyl-CoA:D-glucosamine-1-phosphate N-acetyltransferase, EC 2.3.1.157
   H(+) + CoA + N-acetyl-alpha-D-glucosamine 1-phosphate(2-) ⇌ acetyl-CoA(4-) + alpha-D-glucosamine 1-phosphate(1-)  (intracellular)
   Genes: glmU [CL1_0291]

15. D-Glucosamine 1-phosphate 1,6-phosphomutase, EC 5.4.2.10, 5.4.2.2
   alpha-D-glucosamine 1-phosphate(1-) ⇌ 2-ammonio-2-deoxy-D-glucopyranose 6-phosphate(1-)  (intracellular)
   Genes: glmM [CL1_1284]

16. L-glutamine:D-fructose-6-phosphate isomerase (deaminating), EC 2.6.1.16
   L-glutamine zwitterion + beta-D-fructofuranose 6-phosphate(2-) ⇌ 2-ammonio-2-deoxy-D-glucopyranose 6-phosphate(1-) + L-glutamate  (intracellular)
   Genes: glmS [CL1_1905] or cobB [CL1_1871]

17. D-glucosamine-6-phosphate aminohydrolase (ketol isomerizing), EC 3.5.99.6
   H2O + 2-ammonio-2-deoxy-D-glucopyranose 6-phosphate(1-) ⇌ NH4(+) + beta-D-fructofuranose 6-phosphate(2-)  (intracellular)
   Genes: cobB [CL1_1871] or glmS [CL1_1905]